One subsystem of 2751.0 (lanl/friendlyNets), a genome-scale metabolic model of Carnobacterium maltaromaticum: 20 reactions and 27 genes.
The model file names no subsystems; reactions are grouped by the subsystem or pathway that their identifiers have in BiGG, VMH, KEGG or MetaCyc, so a group may be only a fragment of its pathway.

- ATP + L-Aspartate <=> 4-Phospho-L-aspartate + ADP in the cytosol. ATP:L-aspartate 4-phosphotransferase (EC 2.7.2.4), encoded by WP_157455604.1 or QOS94_RS12605 [WP_010053160.1].
- NADPH + H+ + 4-Phospho-L-aspartate => NADP + Phosphate + L-Aspartate4-semialdehyde in the cytosol. L-Aspartate-4-semialdehyde:NADP+ oxidoreductase (phosphorylating) (EC 1.2.1.11), encoded by WP_101701971.1.
- L-Homoserine + NAD <=> NADH + H+ + L-Aspartate4-semialdehyde in the cytosol. L-Homoserine:NAD+ oxidoreductase (EC 1.1.1.3), encoded by WP_057000716.1.
- NADP + L-Homoserine <=> NADPH + H+ + L-Aspartate4-semialdehyde in the cytosol. L-Homoserine:NADP+ oxidoreductase (EC 1.1.1.3), encoded by WP_057000716.1.
- Glycerate + ATP => 3-Phosphoglycerate + ADP + H+ in the cytosol. ATP:(R)-glycerate 3-phosphotransferase (EC 2.7.1.31), encoded by WP_231620939.1.
- NAD + 3-Phosphoglycerate <=> 3-Phosphonooxypyruvate + NADH + H+ in the cytosol. 3-Phospho-D-glycerate:NAD+ 2-oxidoreductase (EC 1.1.1.95), encoded by WP_157454728.1 or WP_157454918.1.
- 2-Oxoglutarate + phosphoserine <=> L-Glutamate + 3-Phosphonooxypyruvate in the cytosol. 3-Phosphoserine:2-oxoglutarate aminotransferase (EC 2.6.1.52), encoded by WP_157454917.1.
- Aminoacetone + H2O + O2 => 2-Oxopropanal + NH3 + H2O2 in the cytosol. Aminoacetone:oxygen oxidoreductase(deaminating)(flavin-containing) (EC 1.4.3.21, 1.4.3.4), encoded by WP_157456636.1 or WP_197092963.1.
- ATP + L-Homoserine => O-Phospho-L-homoserine + ADP + H+ in the cytosol. ATP:L-homoserine O-phosphotransferase (EC 2.7.1.39), encoded by WP_119906521.1.
- H2O + O-Phospho-L-homoserine => Phosphate + L-Threonine in the cytosol. O-phospho-L-homoserine phosphate-lyase (adding water;L-threonine-forming) (EC 4.2.3.1, 4.2.99.2), encoded by WP_157454549.1.
- L-Threonine => 2-Oxobutyrate + NH3 in the cytosol. L-threonine ammonia-lyase (2-oxobutanoate-forming) (EC 4.3.1.19), encoded by WP_157456504.1.
- phosphoserine + H2O => Phosphate + L-Serine in the cytosol. O-phospho-L-serine phosphohydrolase (EC 3.1.3.3), encoded by WP_157454513.1.
- L-Serine => Pyruvate + NH3 in the cytosol. L-serine ammonia-lyase (EC 4.2.1.13, 4.3.1.17, 4.3.1.19), encoded by WP_157456504.1 or (sdaAB [WP_010049597.1] and sdaAA [WP_010049598.1]).
- Pyruvate + L-Serine <=> Hydroxypyruvate + L-Alanine in the cytosol. L-Serine:pyruvate aminotransferase (EC 2.6.1.51), encoded by WP_157455372.1.
- H2O + Glycine + 5-10-Methylenetetrahydrofolate <=> Tetrahydrofolate + L-Serine in the cytosol. 5,10-Methylenetetrahydrofolate:glycine hydroxymethyltransferase (EC 2.1.2.1), encoded by WP_181409045.1.
- L-Serine + Indoleglycerol phosphate => H2O + L-Tryptophan + Glyceraldehyde3-phosphate in the cytosol. L-serine hydro-lyase [adding 1-C-(indol-3-yl)glycerol 3-phosphate; L-tryptophan and glyceraldehyde-3-phosphate-forming] (EC 4.2.1.20), encoded by WP_157455336.1 and WP_157455335.1.
- L-Serine + Homocysteine <=> (2R)-2-azaniumyl-4-{[(2R)-2-azaniumyl-2-carboxylatoethyl]sulfanyl}butanoate + H2O in the cytosol. L-serine hydro-lyase (adding homocysteine; L-cystathionine-forming) (EC 4.2.1.22), encoded by QOS94_RS00260 [WP_010052442.1].
- S-Aminomethyldihydrolipoylprotein + Tetrahydrofolate => Dihydrolipolprotein + NH3 + 5-10-Methylenetetrahydrofolate in the cytosol. S-aminomethyldihydrolipoylprotein:(6S)-tetrahydrofolate aminomethyltransferase (ammonia-forming) (EC 2.1.2.10), encoded by WP_010051005.1.
- H2O + Cystathionine => NH3 + L-Cysteine + 2-Oxobutyrate in the cytosol. L-cystathionine cysteine-lyase (deaminating; 2-oxobutanoate-forming) (EC 4.4.1.1), encoded by WP_157454414.1 or WP_157455055.1.
- NAD + Choline <=> Betaine aldehyde + NADH + H+ in the cytosol. choline dehydrogenase (EC 1.1.1.1), encoded by WP_157454476.1 or WP_157455502.1 or WP_157455240.1.

Subsystem: Glycine, serine and threonine metabolism